AGORA2 Helicobacter pylori GAM270ASi: Nucleotide salvage pathway
Organism: Helicobacter pylori GAM270ASi
3 reactions and 3 genes.
Reactions are grouped by the subsystem they have in other AGORA2 strains.

reaction | equation | compartment | EC | gene rule | PMID
Adenine Phosphoribosyltransferase | Adenine + 5-Phospho-alpha-D-ribose 1-diphosphate → AMP + Diphosphate | cytoplasm | 2.4.2.7, 2.4.2.8 | WP_001006105.1 or HMPREF1423_RS08470 | -
Guanine Phosphoribosyltransferase | Guanine + 5-Phospho-alpha-D-ribose 1-diphosphate → GMP + Diphosphate | cytoplasm | 2.4.2.22, 2.4.2.7, 2.4.2.8 | HMPREF1423_RS09675 | -
Hypoxanthine Phosphoribosyltransferase (Hypoxanthine) | Hypoxanthine + 5-Phospho-alpha-D-ribose 1-diphosphate → IMP + Diphosphate | cytoplasm | 2.4.2.8 | - | -

Genes: WP_001006105.1, HMPREF1423_RS08470, HMPREF1423_RS09675